One subsystem of AGORA2 Escherichia coli B354, a genome-scale metabolic model of Escherichia coli B354, version 2.01: 23 reactions and 22 genes.

1. Carbamoyl-Phosphate Synthase (Glutamine-Hydrolysing), EC 6.3.5.5
   2 ATP + L-glutamine + H2O + Bicarbonate => 2 ADP + Carbamoyl phosphate + L-glutamate + 2 H+ + phosphate  (cytosol)
   Genes: 550677.3.415_4.peg or 550677.3.416_1.peg

2. aspartate carbamoyltransferase, EC 2.1.3.2
   L-aspartate + Carbamoyl phosphate => N-Carbamoyl-L-aspartate + H+ + phosphate  (cytosol)
   Genes: 550677.3.248_5.peg

3. Dihydroorotase, EC 3.5.2.3
   (S)-dihydroorotate + H2O <=> N-Carbamoyl-L-aspartate + H+  (cytosol)
   Genes: 550677.3.2506_6.peg

4. CTP Synthase (Glutamine), EC 6.3.4.2
   ATP + L-glutamine + H2O + UTP => ADP + CTP + L-glutamate + 2 H+ + phosphate  (cytosol)
   Genes: 550677.3.3310_19.peg

5. dihydoorotic acid dehydrogenase (quinone8), EC 1.3.5.2
   (S)-dihydroorotate + Ubiquinone-8 => Orotate + Ubiquinol-8  (cytosol)
   Genes: 550677.3.2221_7.peg

6. Orotidine-5-phosphate pyrophosphate phosphoribosyltransferase, EC 2.4.2.10
   Orotate + 5-Phospho-alpha-D-ribose 1-diphosphate => Orotidine 5-phosphate + Diphosphate  (cytosol)
   Genes: 550677.3.4216_13.peg

7. Orotidine-5-Phosphate Decarboxylase, EC 4.1.1.23
   H+ + Orotidine 5-phosphate => CO2 + UMP  (cytosol)
   Genes: 550677.3.2741_14.peg

8. dihydroorotic acid (menaquinone-8), EC 1.3.5.2
   (S)-dihydroorotate + Menaquinone 8 => Menaquinol 8 + Orotate  (cytosol)
   Genes: 550677.3.2221_7.peg

9. Uridine Kinase (ATP:Uridine), EC 2.7.1.213, 2.7.1.48
   ATP + Uridine => ADP + H+ + UMP  (cytosol)
   Genes: ECEG_RS10220 or WP_001295424.1 or (ECEG_RS06040 or WP_000808361.1)

10. cytidine kinase (dCTP:Cytidine), EC 2.7.1.48
   Cytidine + dCTP => CMP + dCDP + H+  (cytosol)
   Genes: ECEG_RS10220 or (ECEG_RS06040 or WP_000808361.1)

11. cytidine kinase (dUTP:Cytidine), EC 2.7.1.48
   Cytidine + dUTP => CMP + dUDP + H+  (cytosol)
   Genes: ECEG_RS10220 or (WP_000808361.1 or ECEG_RS06040)

12. cytidine kinase (dATP:Cytidine), EC 2.7.1.48
   Cytidine + dATP => CMP + dADP + H+  (cytosol)
   Genes: ECEG_RS10220 or (ECEG_RS06040 or WP_000808361.1)

13. cytidine kinase (dGTP:Cytidine), EC 2.7.1.48
   Cytidine + dGTP => CMP + dGDP + H+  (cytosol)
   Genes: ECEG_RS10220 or (ECEG_RS06040 or WP_000808361.1)

14. cytidine kinase (dTTP:Cytidine), EC 2.7.1.48
   Cytidine + dTTP => CMP + dTDP + H+  (cytosol)
   Genes: ECEG_RS10220 or (WP_000808361.1 or ECEG_RS06040)

15. uridine kinase (GTP:Uridine), EC 2.7.1.48
   GTP + Uridine => GDP + H+ + UMP  (cytosol)
   Genes: ECEG_RS10220 or WP_001295424.1 or (ECEG_RS06040 or WP_000808361.1)

16. uridine kinase (ITP:Uridine), EC 2.7.1.48
   ITP(3-) + Uridine => H+ + IDP(3-) + UMP  (cytosol)
   Genes: ECEG_RS10220 or WP_001295424.1 or (ECEG_RS06040 or WP_000808361.1)

17. uridine kinase (UTP:Uridine), EC 2.7.1.48
   Uridine + UTP => H+ + UDP + UMP  (cytosol)
   Genes: ECEG_RS10220 or (ECEG_RS06040 or WP_000808361.1)

18. uridine kinase (dCTP:Uridine), EC 2.7.1.48
   dCTP + Uridine => dCDP + H+ + UMP  (cytosol)
   Genes: ECEG_RS10220 or (ECEG_RS06040 or WP_000808361.1)

19. uridine kinase (dUTP:Uridine), EC 2.7.1.48
   dUTP + Uridine => dUDP + H+ + UMP  (cytosol)
   Genes: ECEG_RS10220 or (WP_000808361.1 or ECEG_RS06040)

20. uridine kinase (dATP:Uridine), EC 2.7.1.48
   dATP + Uridine => dADP + H+ + UMP  (cytosol)
   Genes: ECEG_RS10220 or (WP_000808361.1 or ECEG_RS06040)

21. uridine kinase (dGTP:Uridine), EC 2.7.1.48
   dGTP + Uridine => dGDP + H+ + UMP  (cytosol)
   Genes: ECEG_RS10220 or (ECEG_RS06040 or WP_000808361.1)

22. uridine kinase (dTTP:Uridine), EC 2.7.1.48
   dTTP + Uridine => dTDP + H+ + UMP  (cytosol)
   Genes: ECEG_RS10220 or (WP_000808361.1 or ECEG_RS06040)

23. yUMP synthetase, EC 4.2.1.70
   alpha-D-Ribose 5-phosphate + uracil <=> H2O + Pseudouridine 5-phosphate  (cytosol)
   Genes: (ECEG_RS09050 and ECEG_RS04140) or (ECEG_RS09665 and ECEG_RS19850 and (WP_000079112.1 or ECEG_RS06875) and (WP_000846343.1 or ECEG_RS14840) and ECEG_RS14595 and ECEG_RS13930)

Genes: 550677.3.248_5.peg, 550677.3.415_4.peg, 550677.3.416_1.peg, 550677.3.3310_19.peg, 550677.3.2221_7.peg, 550677.3.2506_6.peg, 550677.3.2741_14.peg, 550677.3.4216_13.peg, ECEG_RS10220, WP_001295424.1, ECEG_RS06040, WP_000808361.1, ECEG_RS09050, ECEG_RS04140, ECEG_RS09665, ECEG_RS19850, WP_000079112.1, ECEG_RS06875, WP_000846343.1, ECEG_RS14840, ECEG_RS14595, ECEG_RS13930

Subsystem: Pyrimidine synthesis